One subsystem of 1965625.0 (lanl/friendlyNets), a genome-scale metabolic model of Olsenella sp. An290: 10 reactions and 9 genes.
The model file names no subsystems; reactions are grouped by the subsystem or pathway that their identifiers have in BiGG, VMH, KEGG or MetaCyc, so a group may be only a fragment of its pathway.

- H2O + Acetyl-CoA + 3-Methyl-2-oxobutanoate → 2-Isopropylmalate + CoA + H+ in the cytosol. acetyl-CoA:3-methyl-2-oxobutanoate C-acetyltransferase (thioester-hydrolysing, carboxymethyl-forming) (EC 2.3.3.13, 4.1.3.12), encoded by WP_087322476.1.
- 2-Isopropylmalate ⇌ H2O + 2-Isopropylmaleate in the cytosol. 2-Isopropylmalate hydro-lyase (EC 4.2.1.33), encoded by WP_087322474.1 or (WP_087322474.1 and WP_204205538.1) or WP_204205538.1.
- 3-Isopropylmalate ⇌ 2-Isopropylmaleate + H2O in the cytosol. 3-Isopropylmalate hydro-lyase (EC 4.2.1.33), encoded by WP_087322474.1 or (WP_087322474.1 and WP_204205538.1) or WP_204205538.1.
- 2,3-Dihydroxy-3-methylvalerate + NADP ⇌ (R)-3-Hydroxy-3-methyl-2-oxopentanoate + NADPH + H+ in the cytosol. (R)-2,3-Dihydroxy-3-methylpentanoate:NADP+ oxidoreductase (isomerizing) (EC 1.1.1.86), encoded by WP_087320670.1.
- NAD + 3-Isopropylmalate ⇌ 2-isopropyl-3-oxosuccinate + NADH + H+ in the cytosol. 3-Isopropylmalate:NAD+ oxidoreductase (EC 1.1.1.85), encoded by WP_087322472.1.
- H+ + 2-isopropyl-3-oxosuccinate → CO2 + 4MOP in the cytosol. 2-Oxo-4-methyl-3-carboxypentanoate decarboxylation, no gene assigned.
- 2,3-Dihydroxy-3-methylvalerate → H2O + 3MOP in the cytosol. (R)-2,3-Dihydroxy-3-methylpentanoate hydro-lyase (EC 4.2.1.9), encoded by WP_087322688.1 or WP_087320679.1.
- NADH + CO2 + 2-Oxobutyrate ⇌ D-erythro-3-Methylmalate + NAD in the cytosol. (2R,3S)-3-methylmalate:NAD+ oxidoreductase (EC 1.1.1.85), encoded by WP_087322472.1.
- NADP + 2,3-Dihydroxy-isovalerate ⇌ 2-Oxo-3-hydroxyisovalerate + NADPH + H+ in the cytosol. (R)-2,3-Dihydroxy-3-methylbutanoate:NADP+ oxidoreductase (isomerizing) (EC 1.1.1.86), encoded by WP_087320670.1.
- Pyruvate + H+ + 2-Oxobutyrate → 2-Aceto-2-hydroxybutanoate + CO2 in the cytosol. pyruvate:2-oxobutanoate acetaldehydetransferase (decarboxylating) (EC 2.2.1.6), encoded by WP_087320675.1 or WP_087320672.1.

Subsystem: Valine, leucine and isoleucine biosynthesis